Carbohydrates and related molecules in an organism or community that the file does not name
Subsystem of SRR9275493.asm1 (Gibbons-Lab/2021_microbiome_course_data), a genome-scale metabolic model of an organism or community that the file does not name. It holds 9 reactions and 5 genes.
The model file names no subsystems; reactions are grouped by the subsystem or pathway that their identifiers have in BiGG, VMH, KEGG or MetaCyc, so a group may be only a fragment of its pathway.

1. Aldehyde dehydrogenase  propanal  NAD (ALDD3)
   H2O + NAD+ + Propanal => 2 H+ + NADH + Propionate (n-C3:0)  (cytosol)
   Genes: k141_187_131

2. Aldehyde dehydrogenase  aminoacetaldehyde  NAD (ALDD31_1)
   Aminoacetaldehyde C2H5NO + H2O + NAD+ => Glycine + 2 H+ + NADH  (cytosol)
   Genes: k141_187_131

3. Aldehyde dehydrogenase  methylmalonate semialdehyde  NAD (ALDD4x)
   H2O + S Methylmalonate semialdehyde + NAD+ => 2 H+ + Methylmalonate + NADH  (cytosol)
   Genes: k141_187_131

4. Aldehyde dehydrogenase  hexanal  NAD (ALDD6), EC 1.2.1.3, 1.2.1.36, 1.2.1.48, 1.2.1.5
   H2O + Hexanal + NAD+ => 2 H+ + Hexanoate (n-C6:0) + NADH  (cytosol)
   Genes: k141_187_131

5. Arabinose reductase (ARABRr), EC 1.1.1.2, 1.1.1.21
   L-Arabinose + H+ + NADPH <=> L Arabinitol + NADP+  (cytosol)
   Genes: k141_145_1

6. Alpha N arabinofuranosidase (LAAF)
   Alpha L Arabinan + 3 H2O => 3 L-Arabinose  (extracellular space)
   Genes: k141_84_58

7. Methyl cis aconitase (MCA)
   2-Methylcitrate <=> Methylisocitrate  (cytosol)

8. Maltodextrin glucosidase  dextrin (MLTG6)
   Dextrin + 2 H2O => 2 D-Glucose  (cytosol)
   Genes: k141_112_21

9. Tartrate decarboxylase (TARTDC), EC 4.1.1.73
   H+ + L-tartrate => CO2 + (R)-Glycerate  (cytosol)
   Genes: k141_226_50